4 hydroxyphenylacetate catabolism in an organism or community that the file does not name
Subsystem of lane122s000607_bin.1.p (franciscozorrilla/soil_auxo), a genome-scale metabolic model of an organism or community that the file does not name. It holds 8 reactions and 4 genes.
The model file names no subsystems; reactions are grouped by the subsystem or pathway that their identifiers have in BiGG, VMH, KEGG or MetaCyc, so a group may be only a fragment of its pathway.

reaction | equation | compartment | EC | gene rule | PMID
4HOXPACMOF: 4 hydroxyphenylacetate 3 monooxygenase FADH2 | 4-Hydroxyphenylacetate + Flavin adenine dinucleotide reduced + O2 → 3-4-Dihydroxyphenylacetate + Flavin adenine dinucleotide oxidized + H2O | cytosol | 1.14.14.9 | NODE_2345_length_1320_cov_1_312148_1 or NODE_432_length_4263_cov_1_867893_2 | -
DHPDO: 3 4 dihydroxyphenylacetate 2 3 dioxygenase | 3-4-Dihydroxyphenylacetate + O2 → 2-Hydroxy-5-carboxymethylmuconate-Semialdehyde + H+ | cytosol | 1.13.11.15 | - | -
CMCMSAD: 4 carboxy 2 hydroxymuconate 6 semialdehyde dehydrogenase | 2-Hydroxy-5-carboxymethylmuconate-Semialdehyde + H2O + Nicotinamide adenine dinucleotide → 5-Carboxymethyl-2-hydroxymuconate + 2 H+ + Nicotinamide adenine dinucleotide - reduced | cytosol | 1.1.1.312, 1.2.1.60 | - | -
CMHMI: 5 carboxymethyl 2 hydroxymuconate delta isomerase | 5-Carboxymethyl-2-hydroxymuconate → 5-Carboxy-2-oxohept-3-enedioate | cytosol | 5.3.3.10 | - | -
OPTCCL: 5 carboxy 2 oxohept 3 enedioate decarboxylation | 5-Carboxy-2-oxohept-3-enedioate + H+ → 2-Hydroxyhepta-2-4-dienedioate + CO2 | cytosol | - | NODE_209_length_5633_cov_2_354572_1 | -
2HH24DDH: 2hh24dd hydratase | 2-Hydroxyhepta-2-4-dienedioate + H2O → 4-Hydroxy-2-ketopimelate | cytosol | - | - | -
4H2KPILY: 4h2kpi Lyase | 4-Hydroxy-2-ketopimelate → Pyruvate + Succinic semialdehyde | cytosol | 4.1.2.52 | NODE_5_length_16647_cov_1_672903_9 | -
HPA3MO: 4 hydroxyphenylacetate 3 monooxygenase nadh | 4-Hydroxyphenylacetate + H+ + Nicotinamide adenine dinucleotide - reduced + O2 → 3-4-Dihydroxyphenylacetate + H2O + Nicotinamide adenine dinucleotide | cytosol | 1.14.14.9 | NODE_2345_length_1320_cov_1_312148_1 or NODE_432_length_4263_cov_1_867893_2 | -